One subsystem of 1295140.4 (emmamglass/PATHGENN), a genome-scale metabolic model of Haemophilus influenzae CGSHiCZ412602: 7 reactions and 5 genes.
The model file names no subsystems; reactions are grouped by the subsystem or pathway that their identifiers have in BiGG, VMH, KEGG or MetaCyc, so a group may be only a fragment of its pathway.
The model names genes by KEGG entries, such as hik:HifGL_000609. These are probably homologs, not this organism's own genes.

- D-Tagatose 6-phosphate + CTP <=> CDP + D-Tagatose 1,6-biphosphate + H+ in the cytosol. CTP:D-Tagatose 6-phosphate 1-phosphotransferase (EC 2.7.1.11), encoded by hik:HifGL_000609.
- ITP + D-Tagatose 6-phosphate <=> IDP + H+ + D-Tagatose 1,6-biphosphate in the cytosol. ITP:D-Tagatose 6-phosphate 1-phosphotransferase (EC 2.7.1.11), encoded by hik:HifGL_000609.
- UTP + D-Tagatose 6-phosphate <=> UDP + H+ + D-Tagatose 1,6-biphosphate in the cytosol. UTP:D-Tagatose 6-phosphate 1-phosphotransferase (EC 2.7.1.11), encoded by hik:HifGL_000609.
- ATP + D-Tagatose 6-phosphate <=> ADP + H+ + D-Tagatose 1,6-biphosphate in the cytosol. ATP:D-tagatose-6-phosphate 1-phosphotransferase (EC 2.7.1.11, 2.7.1.144, 2.7.1.56), encoded by hik:HifGL_000609.
- Galactose + ATP <=> D-Galactose 1-phosphate + ADP + H+ in the cytosol. ATP:D-galactose 1-phosphotransferase (EC 2.7.1.6), encoded by hia:H733_1628.
- UDP-glucose + D-Galactose 1-phosphate <=> UDP-galactose + Glucose-1-phosphate in the cytosol. UDPglucose:alpha-D-galactose-1-phosphate uridylyltransferase (EC 2.7.7.12), encoded by hia:H733_1627.
- UDP-glucose <=> UDP-galactose in the cytosol. 4-epimerase (EC 5.1.3.2), encoded by hie:R2846_0226 or chy:CHY_0545.

Subsystem: Galactose metabolism